Fischerella-sp-NIES-3754 (paromita98/RECONSTRUCTION-OF-GENOME-SCALE-METABOLIC-MODEL): adipate biosynthesis
Organism: an organism or community that the file does not name
44 reactions.

1. Succinate:CoA ligase (ADP-forming) (rxn00285_c0), EC 6.2.1.5
   ATP + CoA + Succinate <-> Phosphate + ADP + Succinyl-CoA  (cytosol)

2. Succinyl-CoA:acetyl-CoA C-acyltransferase (rxn00598_c0), EC 2.3.1.9, 2.3.1.16
   CoA + 3-Oxoadipyl-CoA -> Acetyl-CoA + Succinyl-CoA  (cytosol)

3. (S)-3-Hydroxybutanoyl-CoA:NAD+ oxidoreductase (rxn01451_c0), EC 1.1.1.35
   NAD + (S)-3-Hydroxybutyryl-CoA <-> H+ + NADH + Acetoacetyl-CoA  (cytosol)

4. Itaconate:CoA ligase (ADP-forming) (rxn01731_c0), EC 6.2.1.5
   H+ + ATP + CoA + Itaconate <-> Phosphate + ADP + Itaconyl-CoA  (cytosol)

5. 3-Hydroxypropionyl-CoA hydro-lyase (rxn02181_c0), EC 4.2.1.116
   3-Hydroxypropanoyl-CoA <-> H2O + Acrylyl-CoA  (cytosol)

6. 3-Hydroxyisopentyl-CoA hydro-lyase (rxn02888_c0), EC 4.2.1.17
   3-Hydroxyisovaleryl-CoA <-> H2O + H+ + Dimethylacryloyl-CoA  (cytosol)

7. (S)-3-Hydroxydodecanoyl-CoA hydro-lyase (rxn02911_c0), EC 4.2.1.74
   (S)-3-Hydroxydodecanoyl-CoA <-> H2O + (2E)-Dodecenoyl-CoA  (cytosol)

8. (2S,3S)-3-Hydroxy-2-methylbutanoyl-CoA hydro-liase (rxn02934_c0), EC 4.2.1.17
   2-methyl-3-hydroxy-butyryl-CoA <-> H2O + Tiglyl-CoA  (cytosol)

9. Enoyl-CoA-hydratase-1 (rxn13450_c0), EC 4.2.1.17
   H2O + H+ + Tiglyl-CoA <-> 3-Hydroxy-2-methyl-butyryl-CoA  (cytosol)

10. (S)-3-Hydroxyisobutyryl-CoA hydro-lyase (rxn02949_c0), EC 4.2.1.17
   H2O + Methacrylyl-CoA <-> (S)-3-Hydroxyisobutyryl-CoA  (cytosol)

11. (S)-3-Hydroxyhexadecanoyl-CoA:NAD+ oxidoreductase (rxn03239_c0), EC 1.1.1.35
   NAD + (S)-3-Hydroxyhexadecanoyl-CoA <-> H+ + NADH + 3-Oxopalmitoyl-CoA  (cytosol)

12. (S)-3-Hydroxyhexadecanoyl-CoA hydro-lyase (rxn03240_c0), EC 4.2.1.74
   (S)-3-Hydroxyhexadecanoyl-CoA <-> H2O + (2E)-Hexadecenoyl-CoA  (cytosol)

13. (S)-3-Hydroxydodecanoyl-CoA:NAD+ oxidoreductase (rxn03242_c0), EC 1.1.1.35
   NAD + (S)-3-Hydroxydodecanoyl-CoA <-> H+ + NADH + 3-Oxododecanoyl-CoA  (cytosol)

14. (S)-Hydroxydecanoyl-CoA:NAD+ oxidoreductase (rxn03244_c0), EC 1.1.1.35
   NAD + (S)-Hydroxydecanoyl-CoA <-> H+ + NADH + 3-Oxodecanoyl-CoA  (cytosol)

15. (S)-Hydroxydecanoyl-CoA hydro-lyase (rxn03245_c0), EC 4.2.1.74
   (S)-Hydroxydecanoyl-CoA <-> H2O + (2E)-Decenoyl-CoA  (cytosol)

16. (S)-Hydroxyoctanoyl-CoA:NAD+ oxidoreductase (rxn03246_c0), EC 1.1.1.35
   NAD + (S)-Hydroxyoctanoyl-CoA <-> H+ + NADH + 3-Oxooctanoyl-CoA  (cytosol)

17. (S)-Hydroxyoctanoyl-CoA hydro-lyase (rxn03247_c0), EC 4.2.1.74
   (S)-Hydroxyoctanoyl-CoA <-> H2O + (2E)-Octenoyl-CoA  (cytosol)

18. (S)-Hydroxyhexanoyl-CoA:NAD+ oxidoreductase (rxn03249_c0), EC 1.1.1.35
   NAD + (S)-Hydroxyhexanoyl-CoA <-> H+ + NADH + 3-Oxohexanoyl-CoA  (cytosol)

19. (S)-Hydroxyhexanoyl-CoA hydro-lyase (rxn03250_c0), EC 4.2.1.74
   (S)-Hydroxyhexanoyl-CoA <-> H2O + (2E)-Hexenoyl-CoA  (cytosol)

20. 3alpha,7alpha,24-trihydroxy-5beta-cholestanoyl-CoA:NAD+ oxidoreductase (rxn03287_c0), EC 1.1.1.35
   NAD + 3alpha,7alpha,24-Trihydroxy-5beta-cholestanoyl-CoA <-> H+ + NADH + 3alpha,7alpha-Dihydroxy-5beta-24-oxocholestanoyl-CoA  (cytosol)

21. 3alpha,7alpha,12alpha,24-tetrahydroxy-5beta-cholestanoyl-CoA:NAD+ oxidoreductase (rxn03289_c0), EC 1.1.1.35
   NAD + 3alpha,7alpha,12alpha,24-Tetrahydroxy-5beta-cholestanoyl-CoA <-> H+ + NADH + 3alpha,7alpha,12alpha-Trihydroxy-5beta-24-oxocholestanoyl-CoA  (cytosol)

22. 3alpha,7alpha,12alpha,24-tetrahydroxy-5beta-cholestanoyl-CoA:NAD+ oxidoreductase (rxn15495_c0), EC 1.1.1.35
   NAD + (24R,25R)-3alpha,7alpha,12alpha,24-Tetrahydroxy-5beta-cholestan-26- oyl-CoA <-> H+ + NADH + 3alpha,7alpha,12alpha-Trihydroxy-5beta-24-oxocholestanoyl-CoA  (cytosol)

23. (3S)-3-Hydroxyacyl-CoA:NAD+ oxidoreductase (rxn03860_c0), EC 1.1.1.35
   NAD + (Hydroxymethylphenyl)succinyl-CoA <-> H+ + NADH + Benzoylsuccinyl-CoA  (cytosol)

24. cis-2-Methyl-5-isopropylhexa-2,5-dienoyl-CoA hydro-lyase (rxn04274_c0), EC 4.2.1.17
   H2O + cis-2-Methyl-5-isopropylhexa-2,5-dienoyl-CoA <-> 3-Hydroxy-2,6-dimethyl-5-methylene-heptanoyl-CoA  (cytosol)

25. trans-2-Methyl-5-isopropylhexa-2,5-dienoyl-CoA hydro-lyase (rxn04275_c0), EC 4.2.1.17
   H2O + trans-2-Methyl-5-isopropylhexa-2,5-dienoyl-CoA <-> 3-Hydroxy-2,6-dimethyl-5-methylene-heptanoyl-CoA  (cytosol)

26. (S)-3-hydroxyacyl-CoA:NAD+ oxidoreductase (rxn04750_c0), EC 1.1.1.35
   H+ + NADH + 3-Oxoadipyl-CoA -> NAD + (3S)-3-Hydroxyadipyl-CoA  (cytosol)

27. (3S)-3-hydroxyacyl-CoA hydro-lyase (rxn04751_c0), EC 4.2.1.17
   H2O + 5-Carboxy-2-pentenoyl-CoA <-> H+ + (3S)-3-Hydroxyadipyl-CoA  (cytosol)

28. (3S)-3-Hydroxyacyl-CoA:NAD+ oxidoreductase (rxn06037_c0), EC 1.1.1.35
   NAD + (S)-3-Hydroxyacyl-CoA <-> H+ + NADH + 3-Oxoacyl-CoA  (cytosol)

29. (3S)-3-Hydroxyacyl-CoA hydro-lyase (rxn06216_c0), EC 4.2.1.74
   (S)-3-Hydroxyacyl-CoA <-> H2O + trans-2-Enoyl-CoA  (cytosol)

30. (3R)-3-Hydroxyacyl-CoA hydro-lyase (rxn06347_c0), EC 4.2.1.17
   (R)-3-Hydroxyacyl-CoA <-> H2O + cis-2,3-Dehydroacyl-CoA  (cytosol)

31. (S)-3-Hydroxytetradecanoyl-CoA:NAD+ oxidoreductase (rxn06777_c0), EC 1.1.1.35
   H+ + NADH + 3-Oxotetradecanoyl-CoA -> NAD + (S)-3-Hydroxytetradecanoyl-CoA  (cytosol)

32. (S)-3-Hydroxytetradecanoyl-CoA hydro-lyase (rxn03241_c0), EC 4.2.1.74
   (S)-3-Hydroxytetradecanoyl-CoA <-> H2O + (2E)-Tetradecenoyl-CoA  (cytosol)

33. rxn07679 (rxn07679_c0), EC 4.2.1.74
   3-Hydroxy-OPC8-CoA <-> H2O + trans-2-Enoyl-OPC8-CoA  (cytosol)

34. rxn07680 (rxn07680_c0), EC 1.1.1.35
   NAD + 3-Hydroxy-OPC8-CoA <-> H+ + NADH + 3-Oxo-OPC8-CoA  (cytosol)

35. rxn07683 (rxn07683_c0), EC 4.2.1.74
   3-Hydroxy-OPC6-CoA <-> H2O + trans-2-Enoyl-OPC6-CoA  (cytosol)

36. rxn07684 (rxn07684_c0), EC 1.1.1.35
   NAD + 3-Hydroxy-OPC6-CoA <-> H+ + NADH + 3-Oxo-OPC6-CoA  (cytosol)

37. rxn07687 (rxn07687_c0), EC 4.2.1.74
   3-Hydroxy-OPC4-CoA <-> H2O + trans-2-Enoyl-OPC4-CoA  (cytosol)

38. rxn07688 (rxn07688_c0), EC 1.1.1.35
   NAD + 3-Hydroxy-OPC4-CoA <-> H+ + NADH + 3-Oxo-OPC4-CoA  (cytosol)

39. 3-hydroxy-5-methylhex-4-enoyl-CoA hydro-lyase (rxn07882_c0), EC 4.2.1.17
   H2O + (2E)-5-Methylhexa-2,4-dienoyl-CoA <-> 3-Hydroxy-5-methylhex-4-enoyl-CoA  (cytosol)

40. 3-hydroxy-5-methylhex-4-enoyl-CoA:NAD+ oxidoreductase (rxn07883_c0), EC 1.1.1.35
   NAD + 3-Hydroxy-5-methylhex-4-enoyl-CoA <-> H+ + NADH + 5-Methyl-3-oxo-4-hexenoyl-CoA  (cytosol)

41. 3-hydroxyacyl-CoA dehydratase (3-hydroxyoctadecanoyl-CoA) (rxn08413_c0), EC 4.2.1.17
   (S)-3-Hydroxyoctadecanoyl-CoA <-> H2O + (2E)-Octadecenoyl-CoA  (cytosol)

42. 3-hydroxyacyl-CoA dehydrogenase (3-oxooctadecanoyl-CoA) (rxn08700_c0), EC 1.1.1.35
   NAD + (S)-3-Hydroxyoctadecanoyl-CoA -> H+ + NADH + 3-Oxostearoyl-CoA  (cytosol)

43. Enoyl-CoA hydratase (rxn11152_c0), EC 4.2.1.17
   H2O + H+ + Methacrylyl-CoA <-> 3-Hydroxyisobutyryl-CoA  (cytosol)

44. 3-Hydroxy-2-methylpropanoate:NAD+ oxidoreductase (rxn15510_c0), EC 1.1.1.35
   NAD + (2R)-3-hydroxy-2-methylpropanoate <-> H+ + NADH + (2S)-2-methyl-3-oxopropanoate  (cytosol)